Ribosome - Plantactinospora sp. KBS50
KEGG pathway plk03010
Organism: Plantactinospora sp. KBS50 (Prokaryotes > Bacteria > Actinomycetota > Plantactinospora)
Genes are placed on KEGG's reference pathway by orthology. The organism may not use every step.
Class: Genetic Information Processing > Translation

Genes
- CIK06_19950: 30S ribosomal protein S1 [K02945]
- rpsB (CIK06_07240): 30S ribosomal protein S2 [K02967]
- CIK06_04105: 30S ribosomal protein S3 [K02982]
- CIK06_04215: 30S ribosomal protein S4 [K02986]
- CIK06_04160: 30S ribosomal protein S5 [K02988]
- CIK06_28810: 30S ribosomal protein S6 [K02990]
- CIK06_04055: 30S ribosomal protein S7 [K02992]
- rpsH (CIK06_04145): 30S ribosomal protein S8 [K02994]
- CIK06_04385: 30S ribosomal protein S9 [K02996]
- CIK06_04070: 30S ribosomal protein S10 [K02946]
- CIK06_04210: 30S ribosomal protein S11 [K02948]
- CIK06_04050: 30S ribosomal protein S12 [K02950]
- CIK06_04205: 30S ribosomal protein S13 [K02952]
- CIK06_04140: 30S ribosomal protein S14 type Z [K02954]
- CIK06_07570: 30S ribosomal protein S15 [K02956]
- CIK06_07150: 30S ribosomal protein S16 [K02959]
- CIK06_04120: 30S ribosomal protein S17 [K02961]
- rpsR (CIK06_28800): 30S ribosomal protein S18 [K02963]
- CIK06_04095: 30S ribosomal protein S19 [K02965]
- CIK06_22070: 30S ribosomal protein S20 [K02968]
- CIK06_04005: 50S ribosomal protein L1 [K02863]
- CIK06_04090: 50S ribosomal protein L2 [K02886]
- CIK06_04075: 50S ribosomal protein L3 [K02906]
- CIK06_04080: 50S ribosomal protein L4 [K02926]
- CIK06_04135: 50S ribosomal protein L5 [K02931]
- CIK06_04150: 50S ribosomal protein L6 [K02933]
- CIK06_04025: 50S ribosomal protein L7/L12 [K02935]
- CIK06_28795: 50S ribosomal protein L9 [K02939]
- CIK06_04020: 50S ribosomal protein L10 [K02864]
- rplK (CIK06_04000): 50S ribosomal protein L11 [K02867]
- CIK06_04380: 50S ribosomal protein L13 [K02871]
- CIK06_04125: 50S ribosomal protein L14 [K02874]
- CIK06_04170: 50S ribosomal protein L15 [K02876]
- CIK06_04110: 50S ribosomal protein L16 [K02878]
- CIK06_04225: 50S ribosomal protein L17 [K02879]
- CIK06_04155: 50S ribosomal protein L18 [K02881]
- CIK06_07170: 50S ribosomal protein L19 [K02884]
- CIK06_11670: 50S ribosomal protein L20 [K02887]
- rplU (CIK06_22150): 50S ribosomal protein L21 [K02888]
- CIK06_04100: 50S ribosomal protein L22 [K02890]
- CIK06_04085: 50S ribosomal protein L23 [K02892]
- CIK06_04130: 50S ribosomal protein L24 [K02895]
- CIK06_03675: 50S ribosomal protein L25/general stress protein Ctc [K02897]
- CIK06_22145: 50S ribosomal protein L27 [K02899]
- rpmB (CIK06_06985): 50S ribosomal protein L28 [K02902]
- rpmB (CIK06_17465): 50S ribosomal protein L28 [K02902]
- CIK06_04115: 50S ribosomal protein L29 [K02904]
- CIK06_04165: 50S ribosomal protein L30 [K02907]
- CIK06_23320: 50S ribosomal protein L31 [K02909]
- CIK06_07025: 50S ribosomal protein L32 [K02911]
- rpmG (CIK06_03970): 50S ribosomal protein L33 [K02913]
- rpmG (CIK06_17460): 50S ribosomal protein L33 [K02913]
- CIK06_28985: 50S ribosomal protein L34 [K02914]
- CIK06_11665: 50S ribosomal protein L35 [K02916]
- CIK06_04200: 50S ribosomal protein L36 [K02919]
- CIK06_11845: 16S ribosomal RNA [K01977]
- CIK06_22240: 16S ribosomal RNA [K01977]
- CIK06_27505: 16S ribosomal RNA [K01977]
- CIK06_11850: 23S ribosomal RNA [K01980]
- CIK06_22235: 23S ribosomal RNA [K01980]
- CIK06_27500: 23S ribosomal RNA [K01980]
- rrf (CIK06_11855): 5S ribosomal RNA [K01985]
- rrf (CIK06_22230): 5S ribosomal RNA [K01985]
- rrf (CIK06_27495): 5S ribosomal RNA [K01985]
